iNbom (maureencarey/paradigm): Pentose phosphate pathway
Organism: an organism or community that the file does not name
10 reactions and 3 genes.
The model file names no subsystems; reactions are grouped by the subsystem or pathway that their identifiers have in BiGG, VMH, KEGG or MetaCyc, so a group may be only a fragment of its pathway.

- Alpha-D-Ribose 5-phosphate → D-Ribulose 5-phosphate in the cytoplasm. Ribose-5-phosphate isomerase (EC 5.3.1.6), no gene assigned.
- D-Ribulose 5-phosphate → D-Xylulose 5-phosphate in the cytoplasm. Ribulose 5-phosphate 3-epimerase (EC 5.1.3.1), no gene assigned.
- Alpha-D-Ribose 5-phosphate + D-Xylulose 5-phosphate → Glyceraldehyde 3-phosphate + Sedoheptulose 7-phosphate in the cytoplasm. Transketolase (EC 2.2.1.1), no gene assigned.
- ATP + Sedoheptulose 7-phosphate → ADP + H+ + Sedoheptulose 1,7-bisphosphate in the cytoplasm. Phosphofructokinase (s7p) (EC 2.7.1.11), no gene assigned.
- D-Erythrose 4-phosphate + D-Xylulose 5-phosphate → D-Fructose 6-phosphate + Glyceraldehyde 3-phosphate in the cytoplasm. Transketolase (EC 2.2.1.1), no gene assigned.
- 2 D-Ribulose 5-phosphate → 2 D-Xylulose 5-phosphate in the cytoplasm. Ribulose 5-Phosphate 3-Epimerase, no gene assigned.
- D-Glucose 6-phosphate + NADP+ → 6-phospho-D-glucono-1,5-lactone + H+ + NADPH in the cytoplasm. Glucose 6-phosphate dehydrogenase (EC 1.1.1.363, 1.1.1.49), no gene assigned.
- 6-phospho-D-glucono-1,5-lactone + H2O → 6-Phospho-D-gluconate + H+ in the cytoplasm. 6-phosphogluconolactonase (EC 3.1.1.31), encoded by NBO_19g0023 or NBO_1300g0004 or NBO_1304g0002.
- 6-Phospho-D-gluconate + NADP+ → CO2 + NADPH + D-Ribulose 5-phosphate in the cytoplasm. Phosphogluconate dehydrogenase (EC 1.1.1.351, 1.1.1.44), no gene assigned.
- 3 6-phospho-D-glucono-1,5-lactone + 3 H2O → 3 6-Phospho-D-gluconate + 3 H+ in the cytoplasm. 6-Phosphogluconolactonase, no gene assigned.

Genes: NBO_19g0023, NBO_1300g0004, NBO_1304g0002